Synthesis and degradation of ketone bodies in Rhodopseudomonas palustris CGA009
Subsystem of Rhodopseudomonas palustris CGA009 (ModelSEED/ProjectNotebooks), a genome-scale metabolic model of Rhodopseudomonas palustris CGA009. It holds 3 reactions and 5 genes.
The model file names no subsystems; reactions are grouped by the subsystem or pathway that their identifiers have in BiGG, VMH, KEGG or MetaCyc, so a group may be only a fragment of its pathway.

reaction | equation | compartment | EC | gene rule | PMID
rxn00991: (S)-3-Hydroxy-3-methylglutaryl-CoA acetoacetate-lyase | HMG-CoA ⇌ Acetyl-CoA + Acetoacetate | cytosol | 4.1.3.4 | peg_2525 or peg_4536 | -
rxn00992: (R)-3-Hydroxybutanoate:NAD+ oxidoreductase | (R)-3-Hydroxybutanoate + NAD ⇌ NADH + Acetoacetate + H+ | cytosol | 1.1.1.30 | peg_4185 | -
rxn00290: Succinyl-CoA:3-oxo-acid CoA-transferase | Succinyl-CoA + Acetoacetate ⇌ Acetoacetyl-CoA + Succinate | cytosol | 2.8.3.5 | peg_4134 and peg_4135 | -